# Degradation of aromatic compounds - Corynebacterium durum
KEGG pathway cdur01220
Organism: Corynebacterium durum (Prokaryotes > Bacteria > Actinomycetota > Corynebacterium)
Genes are placed on KEGG's reference pathway by orthology. The organism may not use every step.
Class: Pathway map

[Reactions]
* 2-Carboxy-2,5-dihydro-5-oxofuran-2-acetate => 2-Oxo-2,3-dihydrofuran-5-acetate. 2-Carboxy-2,5-dihydro-5-oxofuran-2-acetate <=> 2-Oxo-2,3-dihydrofuran-5-acetate + CO2 (R03470, EC 4.1.1.44). Catalysed by 4-carboxymuconolactone decarboxylase: CDUR_08180.
* 1-Hydroxymethylnaphthalene => 1-Naphthaldehyde. 1-Hydroxymethylnaphthalene + NAD+ <=> 1-Naphthaldehyde + NADH + H+ (R06917, EC 1.1.1.1). Catalysed by alcohol dehydrogenase, propanol-preferring: adh2 (CDUR_12290).
* (2-Naphthyl)methanol => 2-Naphthaldehyde. (2-Naphthyl)methanol + NAD+ <=> 2-Naphthaldehyde + NADH + H+ (R06927, EC 1.1.1.1). Catalysed by alcohol dehydrogenase, propanol-preferring: adh2.
